Pyrimidine metabolism - Bacillus sp. WP8
KEGG pathway bacw00240
Organism: Bacillus sp. WP8 (Prokaryotes > Bacteria > Bacilli > Bacillus)
Derived from the reference map by orthology, which does not show that the pathway is active here.
Class: Metabolism > Nucleotide metabolism

[Pyrimidine ribonucleotide biosynthesis, UMP => UDP/UTP,CDP/CTP (module M00052, complete in this genome)]
1. UMP <=> UDP. ATP + UMP <=> ADP + UDP (R00158, EC 2.7.4.22). Catalysed by uridylate kinase: pyrH (QR42_07910).
2. UDP <=> UTP. ATP + UDP <=> ADP + UTP (R00156, EC 2.7.4.6). Catalysed by nucleoside-diphosphate kinase: QR42_10160.
3. UTP => CTP. ATP + UTP + Ammonia <=> ADP + Orthophosphate + CTP (R00571, EC 6.3.4.2). Catalysed by CTP synthase: QR42_16855. Alternatively: ATP + UTP + L-Glutamine + H2O <=> ADP + Orthophosphate + CTP + L-Glutamate (R00573, EC 6.3.4.2). Catalysed by CTP synthase: QR42_16855.
4. CTP <=> CDP. ATP + CDP <=> ADP + CTP (R00570, EC 2.7.4.6). Catalysed by nucleoside-diphosphate kinase: QR42_10160.

[Deoxyribonucleotide biosynthesis, ADP/GDP/CDP/UDP => dATP/dGTP/dCTP/dUTP (module M00053, complete in this genome)]
1. ADP => dADP. dADP + Thioredoxin disulfide + H2O <=> Thioredoxin + ADP (R02017, EC 1.17.4.1). Catalysed by ribonucleoside-diphosphate reductase alpha chain: QR42_08365; ribonucleoside-diphosphate reductase beta chain: QR42_08370.
2. dADP => dATP. ATP + dADP <=> ADP + dATP (R01137, EC 2.7.4.6). Catalysed by nucleoside-diphosphate kinase: QR42_10160.
3. New starting compound: GDP => dGDP. dGDP + Thioredoxin disulfide + H2O <=> GDP + Thioredoxin (R02019, EC 1.17.4.1). Catalysed by ribonucleoside-diphosphate reductase alpha chain: QR42_08365; ribonucleoside-diphosphate reductase beta chain: QR42_08370.
4. dGDP => dGTP. ATP + dGDP <=> ADP + dGTP (R01857, EC 2.7.4.6). Catalysed by nucleoside-diphosphate kinase: QR42_10160.
5. New starting compound: CDP => dCDP. dCDP + Thioredoxin disulfide + H2O <=> Thioredoxin + CDP (R02024, EC 1.17.4.1). Catalysed by ribonucleoside-diphosphate reductase alpha chain: QR42_08365; ribonucleoside-diphosphate reductase beta chain: QR42_08370.
6. dCDP <=> dCTP. ATP + dCDP <=> ADP + dCTP (R02326, EC 2.7.4.6). Catalysed by nucleoside-diphosphate kinase: QR42_10160.
7. New starting compound: UDP => dUDP. dUDP + Thioredoxin disulfide + H2O <=> Thioredoxin + UDP (R02018, EC 1.17.4.1). Catalysed by ribonucleoside-diphosphate reductase alpha chain: QR42_08365; ribonucleoside-diphosphate reductase beta chain: QR42_08370.
8. dUDP <=> dUTP. ATP + dUDP <=> ADP + dUTP (R02331, EC 2.7.4.6). Catalysed by nucleoside-diphosphate kinase: QR42_10160.

[De novo pyrimidine biosynthesis, glutamine (+ PRPP) => UMP (module M00051, partly present)]
1. L-Glutamine => Carbamoyl phosphate. 2 ATP + L-Glutamine + HCO3- + H2O <=> 2 ADP + Orthophosphate + L-Glutamate + Carbamoyl phosphate (R00575, EC 6.3.5.5). Catalysed by carbamoyl-phosphate synthase large subunit: QR42_05425, QR42_07415; carbamoyl-phosphate synthase small subunit: QR42_05420, QR42_07410.
2. Carbamoyl phosphate => N-Carbamoyl-L-aspartate. Carbamoyl phosphate + L-Aspartate <=> Orthophosphate + N-Carbamoyl-L-aspartate (R01397, EC 2.1.3.2). Catalysed by aspartate carbamoyltransferase catalytic subunit: QR42_07400.
3. N-Carbamoyl-L-aspartate <=> (S)-Dihydroorotate. (S)-Dihydroorotate + H2O <=> N-Carbamoyl-L-aspartate (R01993, EC 3.5.2.3). Catalysed by dihydroorotase: QR42_07405, QR42_17315.
4. (S)-Dihydroorotate <=> Orotate. (S)-Dihydroorotate + NAD+ <=> Orotate + H+ + NADH (R01869, EC 1.3.1.14). Catalysed by dihydroorotate dehydrogenase electron transfer subunit: QR42_07420; dihydroorotate dehydrogenase (NAD+) catalytic subunit: QR42_07425.
5. Orotate + 5-Phospho-alpha-D-ribose 1-diphosphate <=> Orotidine 5'-phosphate. Orotidine 5'-phosphate + Diphosphate <=> Orotate + 5-Phospho-alpha-D-ribose 1-diphosphate (R01870, EC 2.4.2.10). Catalysed by orotate phosphoribosyltransferase: QR42_07435.
6. Orotidine 5'-phosphate => UMP. Orotidine 5'-phosphate <=> UMP + CO2 (R00965, EC 4.1.1.23). Catalysed by orotidine-5'-phosphate decarboxylase: QR42_07430.

[Pyrimidine deoxyribonucleotide biosynthesis, UDP => dTTP (module M00938, partly present)]
1. UDP => dUDP. Reaction R02018 (QR42_08365, QR42_08370), as in step 7 of module M00053.
2. dUDP <=> dUTP. Reaction R02331 (QR42_10160), as in step 8 of module M00053.
3. dUTP => dUMP. Reaction R02100. No gene is listed for this step.
4. dUMP => dTMP. dUMP + 5,10-Methylenetetrahydrofolate <=> Dihydrofolate + dTMP (R02101, EC 2.1.1.45). Catalysed by thymidylate synthase: QR42_09740.
5. dTMP => dTDP. ATP + dTMP <=> ADP + dTDP (R02094, EC 2.7.4.9). Catalysed by dTMP kinase: QR42_00205.
6. dTDP <=> dTTP. ATP + dTDP <=> ADP + dTTP (R02093, EC 2.7.4.6). Catalysed by nucleoside-diphosphate kinase: QR42_10160.

[Further reactions]
Uracil => UMP. UMP + Diphosphate <=> Uracil + 5-Phospho-alpha-D-ribose 1-diphosphate (R00966, EC 2.4.2.9). Catalysed by uracil phosphoribosyltransferase: upp (QR42_16735); pyrimidine operon attenuation protein / uracil phosphoribosyltransferase: QR42_07390.
UMP => Uridine. UMP + H2O <=> Uridine + Orthophosphate (R00963, EC 3.1.3.5). Catalysed by 2',3'-cyclic-nucleotide 2'-phosphodiesterase / 3'-nucleotidase / 5'-nucleotidase: cpdB (QR42_03795).
Uridine => UMP. ATP + Uridine <=> ADP + UMP (R00964, EC 2.7.1.48). Catalysed by uridine kinase: QR42_12005.
Uridine => UMP. UTP + Uridine <=> UDP + UMP (R00967). Catalysed by uridine kinase: QR42_12005.
Uridine => UMP. GTP + Uridine <=> GDP + UMP (R00968, EC 2.7.1.48). Catalysed by uridine kinase: QR42_12005.
Uridine => UMP. ITP + Uridine <=> IDP + UMP (R00970). Catalysed by uridine kinase: QR42_12005.
Uridine <=> Uracil. Uridine + Orthophosphate <=> Uracil + alpha-D-Ribose 1-phosphate (R01876, EC 2.4.2.2). Catalysed by pyrimidine-nucleoside phosphorylase: deoA (QR42_17925).
Uridine => UMP. dGTP + Uridine <=> dGDP + UMP (R01880). Catalysed by uridine kinase: QR42_12005.
Uridine => UMP. dTTP + Uridine <=> dTDP + UMP (R02097). Catalysed by uridine kinase: QR42_12005.
Uridine => UMP. dCTP + Uridine <=> dCDP + UMP (R02327). Catalysed by uridine kinase: QR42_12005.
Uridine => UMP. dUTP + Uridine <=> dUDP + UMP (R02332). Catalysed by uridine kinase: QR42_12005.
dUMP => dUDP. ATP + dUMP <=> ADP + dUDP (R02098, EC 2.7.4.9). Catalysed by dTMP kinase: QR42_00205.
dUMP => Deoxyuridine. dUMP + H2O <=> Deoxyuridine + Orthophosphate (R02102, EC 3.1.3.5). Catalysed by 2',3'-cyclic-nucleotide 2'-phosphodiesterase / 3'-nucleotidase / 5'-nucleotidase: cpdB.
Deoxyuridine => dUMP. ATP + Deoxyuridine <=> ADP + dUMP (R02099, EC 2.7.1.21). Catalysed by thymidine kinase: QR42_16810.
Deoxyuridine <=> Uracil. Deoxyuridine + Orthophosphate <=> Uracil + 2-Deoxy-D-ribose 1-phosphate (R02484, EC 2.4.2.2). Catalysed by pyrimidine-nucleoside phosphorylase: deoA.
dTMP => Thymidine. dTMP + H2O <=> Thymidine + Orthophosphate (R01569, EC 3.1.3.5). Catalysed by 2',3'-cyclic-nucleotide 2'-phosphodiesterase / 3'-nucleotidase / 5'-nucleotidase: cpdB.
Thymidine => dTMP. ATP + Thymidine <=> ADP + dTMP (R01567, EC 2.7.1.21). Catalysed by thymidine kinase: QR42_16810.
Thymidine <=> Thymine + 2-Deoxy-D-ribose 1-phosphate. Thymidine + Orthophosphate <=> Thymine + 2-Deoxy-D-ribose 1-phosphate (R01570, EC 2.4.2.2). Catalysed by pyrimidine-nucleoside phosphorylase: deoA.
dTTP => dTMP. dTTP + H2O <=> dTMP + Diphosphate (R11323, EC 3.6.1.-). Catalysed by nucleoside triphosphate pyrophosphatase: QR42_12370.
UTP => UMP. UTP + H2O <=> UMP + Diphosphate (R00662, EC 3.6.1.-). Catalysed by nucleoside triphosphate pyrophosphatase: QR42_12370.
CTP => CMP. CTP + H2O <=> CMP + Diphosphate (R00515, EC 3.6.1.-). Catalysed by nucleoside triphosphate pyrophosphatase: QR42_12370.
Cytosine <=> Cytidine. Cytidine + Orthophosphate <=> Cytosine + alpha-D-Ribose 1-phosphate (R02296, EC 2.4.2.2). Catalysed by pyrimidine-nucleoside phosphorylase: deoA.
Cytidine => CMP. ATP + Cytidine <=> ADP + CMP (R00513, EC 2.7.1.48). Catalysed by uridine kinase: QR42_12005.
CMP => Cytidine. CMP + H2O <=> Cytidine + Orthophosphate (R00511, EC 3.1.3.5). Catalysed by 2',3'-cyclic-nucleotide 2'-phosphodiesterase / 3'-nucleotidase / 5'-nucleotidase: cpdB.
Cytidine => CMP. UTP + Cytidine <=> UDP + CMP (R00516). Catalysed by uridine kinase: QR42_12005.
CMP <=> CDP. ATP + CMP <=> ADP + CDP (R00512, EC 2.7.4.25). Catalysed by CMP/dCMP kinase: QR42_10245.
dCMP => dUMP. dCMP + H2O <=> dUMP + Ammonia (R01663, EC 3.5.4.12). Catalysed by dCMP deaminase: QR42_11565.
dCMP => Deoxycytidine. dCMP + H2O <=> Deoxycytidine + Orthophosphate (R01664, EC 3.1.3.5). Catalysed by 2',3'-cyclic-nucleotide 2'-phosphodiesterase / 3'-nucleotidase / 5'-nucleotidase: cpdB.
Deoxycytidine => dCMP. ATP + Deoxycytidine <=> ADP + dCMP (R01666, EC 2.7.1.74). Catalysed by deoxyadenosine/deoxycytidine kinase: QR42_00110.
dCMP <=> dCDP. ATP + dCMP <=> ADP + dCDP (R01665, EC 2.7.4.25). Catalysed by CMP/dCMP kinase: QR42_10245.
2'-Deoxy-5-hydroxymethylcytidine-5'-diphosphate => 2'-Deoxy-5-hydroxymethylcytidine-5'-triphosphate. 2'-Deoxy-5-hydroxymethylcytidine-5'-diphosphate + ATP <=> 2'-Deoxy-5-hydroxymethylcytidine-5'-triphosphate + ADP (R00139, EC 2.7.4.6). Catalysed by nucleoside-diphosphate kinase: QR42_10160.
Deoxycytidine => Deoxyuridine. Deoxycytidine + H2O <=> Deoxyuridine + Ammonia (R02485, EC 3.5.4.5). Catalysed by cytidine deaminase: QR42_11420.
Cytidine => CMP. GTP + Cytidine <=> GDP + CMP (R00517, EC 2.7.1.48). Catalysed by uridine kinase: QR42_12005.
Cytidine => CMP. dATP + Cytidine <=> dADP + CMP (R01548). Catalysed by uridine kinase: QR42_12005.
Cytidine => Uridine. Cytidine + H2O <=> Uridine + Ammonia (R01878, EC 3.5.4.5). Catalysed by cytidine deaminase: QR42_11420.
Cytidine => CMP. dGTP + Cytidine <=> dGDP + CMP (R02091). Catalysed by uridine kinase: QR42_12005.
Cytidine => CMP. dCTP + Cytidine <=> dCDP + CMP (R02371). Catalysed by uridine kinase: QR42_12005.
Cytidine => CMP. dUTP + Cytidine <=> dUDP + CMP (R02372). Catalysed by uridine kinase: QR42_12005.
2',3'-Cyclic UMP => 3'-UMP. 2',3'-Cyclic UMP + H2O <=> 3'-UMP (R03538, EC 3.1.4.16). Catalysed by 2',3'-cyclic-nucleotide 2'-phosphodiesterase / 3'-nucleotidase / 5'-nucleotidase: cpdB; 2',3'-cyclic-nucleotide 2'-phosphodiesterase: QR42_08225.
3'-UMP => Uridine. 3'-UMP + H2O <=> Uridine + Orthophosphate (R01877, EC 3.1.3.6). Catalysed by 2',3'-cyclic-nucleotide 2'-phosphodiesterase / 3'-nucleotidase / 5'-nucleotidase: cpdB.
2',3'-Cyclic CMP => 3'-CMP. 2',3'-Cyclic CMP + H2O <=> 3'-CMP (R03929, EC 3.1.4.16). Catalysed by 2',3'-cyclic-nucleotide 2'-phosphodiesterase / 3'-nucleotidase / 5'-nucleotidase: cpdB; 2',3'-cyclic-nucleotide 2'-phosphodiesterase: QR42_08225.
3'-CMP => Cytidine. 3'-CMP + H2O <=> Cytidine + Orthophosphate (R02370, EC 3.1.3.6). Catalysed by 2',3'-cyclic-nucleotide 2'-phosphodiesterase / 3'-nucleotidase / 5'-nucleotidase: cpdB.

[Modules complete in this genome]
Pyrimidine ribonucleotide biosynthesis, UMP => UDP/UTP,CDP/CTP (M00052)
Deoxyribonucleotide biosynthesis, ADP/GDP/CDP/UDP => dATP/dGTP/dCTP/dUTP (M00053)
